# Cardiolipin Biosynthesis CL(18:0/18:0/20:1(11Z)/20:1(11Z)) (SMP0081287, PW082303)

Organism: Arabidopsis thaliana
Category: Metabolite Pathway / Metabolic

## Summary
Cardiolipin (CL) is an important component of the inner mitochondrial membrane, and it is essential for the optimal function of numerous enzymes that are involved in mitochondrial energy metabolism (Wikipedia). Cardiolipin biosynthesis occurs mainly in the mitochondria. All membrane-localized enzymes are coloured dark green in the image. First, dihydroxyacetone phosphate (or glycerone phosphate) from glycolysis is used by the chloroplastic enzyme glycerol-3-phosphate dehydrogenase [NAD(+)] to synthesize sn-glycerol 3-phosphate. Second, the mitochondrial enzyme glycerol-3-phosphate acyltransferase esterifies an acyl-group to the sn-1 position of sn-glycerol 3-phosphate to form 1-acyl-sn-glycerol 3-phosphate (lysophosphatidic acid or LPA). Third, the enzyme 1-acyl-sn-glycerol-3-phosphate acyltransferase converts LPA into phosphatidic acid (PA or 1,2-diacyl-sn-glycerol 3-phosphate) by esterifying an acyl-group to the sn-2 position of the glycerol backbone. PA is then transferred to the inner mitochondrial membrane to continue cardiolipin synthesis. Fourth, magnesium-dependent phosphatidate cytidylyltransferase catalyzes the conversion of PA into CDP-diacylglycerol. Fifth, CDP-diacylglycerol--glycerol-3-phosphate 3-phosphatidyltransferase synthesizes phosphatidylglycerophosphate (PGP). Sixth, phosphatidylglycerophosphatase and protein-tyrosine phosphatase dephosphorylates PGP to form phosphatidylglycerol (PG). Last, cardiolipin synthase catalyzes the synthesis of cardiolipin by transferring a phosphatidyl group from a second CDP-diacylglycerol to PG. It requires a divalent metal cation cofactor.

## Proteins
Cardiolipin synthase (CMP-forming), mitochondrial (CLS, Q93YW7); Phosphatidate cytidylyltransferase 1 (CDS1, O04928); 1-acyl-sn-glycerol-3-phosphate acyltransferase 3 (LPAT3, Q9SYC8); Putative dual specificity protein phosphatase DSP8 (AT2G35680, Q9ZQP1); glycerol-3-phosphate acyltransferase 1 (GPAT1, Q9SHJ5); CDP-diacylglycerol--glycerol-3-phosphate 3-phosphatidyltransferase 1, chloroplastic (PGP1, O80952); Glycerol-3-phosphate dehydrogenase [NAD(+)] 1, chloroplastic (DHAPRD, Q9SCX9)

## Metabolites
CDP-DG(18:0/18:0); CDP-DG(20:1(11Z)/20:1(11Z)); CL(18:0/18:0/20:1(11Z)/20:1(11Z)); Coenzyme A; Cytidine monophosphate; Cytidine triphosphate; Dihydroxyacetone phosphate; Glycerol 3-phosphate; Hydrogen Ion; LPA(18:0/0:0); NAD; NADH; PA(18:0/18:0); PG(18:0/18:0); PGP(18:0/18:0); Phosphate; Pyrophosphate; Stearoyl-CoA; Water

## Steps
1. NADH + Dihydroxyacetone phosphate + Hydrogen Ion => NAD + Glycerol 3-phosphate; enzyme: Glycerol-3-phosphate dehydrogenase [NAD(+)], chloroplastic (DHAPRD)
2. Stearoyl-CoA + Glycerol 3-phosphate => Coenzyme A + LPA(18:0/0:0); enzyme: glycerol-3-phosphate acyltransferase 1 (GPAT1)
3. Stearoyl-CoA + LPA(18:0/0:0) => Coenzyme A + PA(18:0/18:0); enzyme: 1-acyl-sn-glycerol-3-phosphate acyltransferase 3 (LPAT3)
4. Transport: PA(18:0/18:0) [Mitochondrial Outer Membrane] => PA(18:0/18:0) [Mitochondrial Inner Membrane]
5. Cytidine triphosphate + PA(18:0/18:0) => Pyrophosphate + CDP-DG(18:0/18:0); enzyme: Phosphatidate cytidylyltransferase 1 (CDS1); EC 2.7.7.41
6. CDP-DG(18:0/18:0) + Glycerol 3-phosphate => Cytidine monophosphate + PGP(18:0/18:0); enzyme: CDP-diacylglycerol--glycerol-3-phosphate 3-phosphatidyltransferase 1, chloroplastic (PGP1); EC 2.7.8.5
7. Water + PGP(18:0/18:0) => PG(18:0/18:0) + Phosphate; enzyme: Putative dual specificity protein phosphatase DSP8 (AT2G35680)
8. PG(18:0/18:0) + CDP-DG(20:1(11Z)/20:1(11Z)) => Cytidine monophosphate + CL(18:0/18:0/20:1(11Z)/20:1(11Z)); enzyme: Cardiolipin synthase (CMP-forming), mitochondrial (CLS)

## Linked pathways
Glycolysis via Dihydroxyacetone phosphate

## References
PMID 22409430, PMID 22303259, PMID 9628582, PMID 27862469, PMID 14593172, PMID 12897259, PMID 11130712, PMID 14993207, PMID 9085581, PMID 12068104, PMID 10617197